Citrate cycle (TCA cycle) in Serratia liquefaciens
Subsystem of Serratia_liquefaciens_S45_bc45_testmultiplegenomes (TheMEMOLab/SalmonMicrobialGenomeAtlas_SMGA), a genome-scale metabolic model of Serratia liquefaciens. It holds 11 reactions and 12 genes.
The model file names no subsystems; reactions are grouped by the subsystem or pathway that their identifiers have in BiGG, VMH, KEGG or MetaCyc, so a group may be only a fragment of its pathway.

1. S malate NAD plus oxidoreductase, EC 1.1.1.299, 1.1.1.37
   Nicotinamide adenine dinucleotide + L-Malate <=> H+ + Nicotinamide adenine dinucleotide - reduced + Oxaloacetate  (cytosol)
   Genes: Serratia_liquefaciens_S45_bc45__testmultiplegenomes.RAST.CDS.1515

2. acetyl CoA oxaloacetate C acetyltransferase thioester hydrolysing, EC 2.3.3.1, 2.3.3.16, 2.3.3.3
   H2O + Acetyl-CoA + Oxaloacetate => H+ + Coenzyme A + Citrate  (cytosol)
   Genes: Serratia_liquefaciens_S45_bc45__testmultiplegenomes.RAST.CDS.579

3. citrate hydro lyase cis aconitate forming, EC 4.2.1.3, 4.2.1.4
   Citrate <=> H2O + Cis-Aconitate  (cytosol)
   Genes: (Serratia_liquefaciens_S45_bc45__testmultiplegenomes.RAST.CDS.4370 or Serratia_liquefaciens_S45_bc45__testmultiplegenomes.RAST.CDS.4369) or Serratia_liquefaciens_S45_bc45__testmultiplegenomes.RAST.CDS.2781

4. isocitrate hydro lyase cis aconitate forming, EC 4.2.1.3
   Isocitrate <=> H2O + Cis-Aconitate  (cytosol)
   Genes: (Serratia_liquefaciens_S45_bc45__testmultiplegenomes.RAST.CDS.4370 or Serratia_liquefaciens_S45_bc45__testmultiplegenomes.RAST.CDS.4369) or Serratia_liquefaciens_S45_bc45__testmultiplegenomes.RAST.CDS.2781

5. Succinate CoA ligase ADP forming, EC 6.2.1.5
   ATP + Coenzyme A + Succinate <=> ADP + Phosphate + Succinyl-CoA  (cytosol)
   Genes: Serratia_liquefaciens_S45_bc45__testmultiplegenomes.RAST.CDS.571 and Serratia_liquefaciens_S45_bc45__testmultiplegenomes.RAST.CDS.572

6. succinyl CoA enzyme N6 dihydrolipoyllysine S succinyltransferase, EC 2.3.1.61
   Succinyl-CoA + Dihydrolipoamide <=> Coenzyme A + S-Succinyldihydrolipoamide  (cytosol)
   Genes: Serratia_liquefaciens_S45_bc45__testmultiplegenomes.RAST.CDS.573

7. R03316, EC 1.2.4.2
   3-Carboxy-1-hydroxypropyl-ThPP + Lipoamide <=> Thiamine diphosphate + S-Succinyldihydrolipoamide  (cytosol)
   Genes: Serratia_liquefaciens_S45_bc45__testmultiplegenomes.RAST.CDS.574

8. R00621, EC 1.2.4.2
   H+ + Thiamine diphosphate + 2-Oxoglutarate => CO2 + 3-Carboxy-1-hydroxypropyl-ThPP  (cytosol)
   Genes: Serratia_liquefaciens_S45_bc45__testmultiplegenomes.RAST.CDS.574

9. S malate hydro lyase fumarate forming, EC 4.2.1.2
   L-Malate <=> H2O + Fumarate  (cytosol)
   Genes: Serratia_liquefaciens_S45_bc45__testmultiplegenomes.RAST.CDS.4804 or Serratia_liquefaciens_S45_bc45__testmultiplegenomes.RAST.CDS.2767

10. Isocitrate NADP plus oxidoreductase, EC 1.1.1.42
   Nicotinamide adenine dinucleotide phosphate + Isocitrate <=> H+ + Nicotinamide adenine dinucleotide phosphate - reduced + Oxalatosuccinate(3-)  (cytosol)
   Genes: Serratia_liquefaciens_S45_bc45__testmultiplegenomes.RAST.CDS.5076

11. oxalosuccinate carboxy lyase 2 oxoglutarate forming, EC 1.1.1.42, 4.1.1.-
   H+ + Oxalatosuccinate(3-) => CO2 + 2-Oxoglutarate  (cytosol)
   Genes: Serratia_liquefaciens_S45_bc45__testmultiplegenomes.RAST.CDS.5076

Genes: Serratia_liquefaciens_S45_bc45__testmultiplegenomes.RAST.CDS.5076, Serratia_liquefaciens_S45_bc45__testmultiplegenomes.RAST.CDS.1515, Serratia_liquefaciens_S45_bc45__testmultiplegenomes.RAST.CDS.579, Serratia_liquefaciens_S45_bc45__testmultiplegenomes.RAST.CDS.571, Serratia_liquefaciens_S45_bc45__testmultiplegenomes.RAST.CDS.572, Serratia_liquefaciens_S45_bc45__testmultiplegenomes.RAST.CDS.574, Serratia_liquefaciens_S45_bc45__testmultiplegenomes.RAST.CDS.4804, Serratia_liquefaciens_S45_bc45__testmultiplegenomes.RAST.CDS.2767, Serratia_liquefaciens_S45_bc45__testmultiplegenomes.RAST.CDS.4370, Serratia_liquefaciens_S45_bc45__testmultiplegenomes.RAST.CDS.4369, Serratia_liquefaciens_S45_bc45__testmultiplegenomes.RAST.CDS.2781, Serratia_liquefaciens_S45_bc45__testmultiplegenomes.RAST.CDS.573